Isoleucine degradation in Homo sapiens
Subsystem of S1SBMLmodel (MolecularBioinformatics/NAD-GSMM), a genome-scale metabolic model of Homo sapiens. It holds 6 reactions and 9 genes.

1. ILETAm L-Isoleucine + 2-Oxoglutarate --> (S)-3-Methyl-2-oxopentanoicacid + L-Glutamate (ILETAm), EC 2.6.1.42
   2-Oxoglutarate + L-Isoleucine ⇌ (S)-3-Methyl-2-oxopentanoic acid + L-Glutamate  (unknownCompartment2)
   Genes: BCAT2

2. OIVD3m NAD+ + CoA + (S)-3-Methyl-2-oxopentanoicacid -> NADH + CO2 + (S)-2-Methylbutanoyl-CoA (OIVD3m), EC 1.2.4.4, 2.3.1.168, 1.8.1.4
   (S)-3-Methyl-2-oxopentanoic acid + CoA + NAD → 2-Methylbutanoyl-CoA + CO2 + NADH  (unknownCompartment2)
   Genes: BCKDHA and BCKDHB and DBT and DLD

3. r0603 (S)-2-Methylbutanoyl-CoA + Q --> 2-Methylbut-2-enoyl-CoA + QH2 (r0603), EC 1.3.8.1
   2-Methylbutanoyl-CoA + Ubiquinone → 2-Methylbut-2-enoyl-CoA + Ubiquinol  (unknownCompartment2)
   Genes: ACADS

4. ECOAH9m 2-Methylbut-2-enoyl-CoA + H2O --> (2S,3S)-3-Hydroxy-2-methylbutanoyl-CoA (ECOAH9m), EC 4.2.1.17
   2-Methylbut-2-enoyl-CoA + H2O → (2S,3S)-3-Hydroxy-2-methylbutanoyl-CoA  (unknownCompartment2)
   Genes: ECHS1

5. HACD9m (2S,3S)-3-Hydroxy-2-methylbutanoyl-CoA + NAD+ --> 2-Methylacetoacetyl-CoA + NADH + H+ (HACD9m), EC 1.1.1.35
   (2S,3S)-3-Hydroxy-2-methylbutanoyl-CoA + NAD ⇌ 2-Methylacetoacetyl-CoA + H + NADH  (unknownCompartment2)
   Genes: HADH

6. ACACT10m CoA + 2-Methylacetoacetyl-CoA --> Propanoyl-CoA + Acetyl-CoA (ACACT10m), EC 2.3.1.16
   2-Methylacetoacetyl-CoA + CoA → Acetyl-CoA + Propanoyl-CoA  (unknownCompartment2)
   Genes: ACAA2

Genes: BCAT2, BCKDHA, BCKDHB, DBT, DLD, ACADS, ECHS1, HADH, ACAA2